A KEGG organism pathway
Organism: Serratia sp. AS13 (Prokaryotes > Bacteria > Enterobacteria > Serratia)
Derived from the reference map by orthology, which does not show that the pathway is active here.

Genes
  SerAS13_4099: single-stranded-DNA-specific exonuclease RecJ [K07462; EC 3.1.-.-]
  SerAS13_4543: single-strand binding protein [K03111]
  SerAS13_0003: DNA replication and repair protein recF [K03629]
  SerAS13_3859: DNA repair protein recO [K03584]
  SerAS13_1065: Recombination protein recR [K06187]
  SerAS13_0765: Protein recA [K03553]
  SerAS13_4974: DNA polymerase I [K02335; EC 2.7.7.7]
  SerAS13_2872: Holliday junction ATP-dependent DNA helicase ruvA [K03550]
  SerAS13_2871: Holliday junction ATP-dependent DNA helicase ruvB [K03551; EC 5.6.2.4]
  SerAS13_2873: Crossover junction endodeoxyribonuclease ruvC [K01159; EC 3.1.21.10]
  SerAS13_4958: ATP-dependent DNA helicase RecG [K03655; EC 5.6.2.4]
  SerAS13_4004: exodeoxyribonuclease V, beta subunit [K03582; EC 3.1.11.5]
  SerAS13_4006: exodeoxyribonuclease V, gamma subunit [K03583; EC 3.1.11.5]
  SerAS13_4003: exodeoxyribonuclease V, alpha subunit [K03581; EC 3.1.11.5]
  SerAS13_3965: DNA polymerase III, alpha subunit [K02337; EC 2.7.7.7]
  SerAS13_0002: DNA polymerase III, beta subunit [K02338; EC 2.7.7.7]
  SerAS13_1063: DNA polymerase III, subunits gamma and tau [K02343; EC 2.7.7.7]
  SerAS13_1177: DNA polymerase III, delta subunit [K02340; EC 2.7.7.7]
  SerAS13_1859: DNA polymerase III, delta prime subunit [K02341; EC 2.7.7.7]
  SerAS13_0836: DNA polymerase III, epsilon subunit [K02342; EC 2.7.7.7]
  SerAS13_1891: DNA polymerase II beta subunit [K02345; EC 2.7.7.7]
  SerAS13_3354: DNA polymerase II beta subunit [K02345; EC 2.7.7.7]
  SerAS13_3425: DNA polymerase II beta subunit [K02345; EC 2.7.7.7]
  SerAS13_0495: DNA-directed DNA polymerase [K02339; EC 2.7.7.7]
  SerAS13_0590: DNA-directed DNA polymerase [K02344; EC 2.7.7.7]
  SerAS13_4886: primosomal protein N' [K04066; EC 5.6.2.4]
  SerAS13_0386: Primosomal replication protein n [K02686]
  SerAS13_1060: Primosomal replication priB and priC [K04067]

The pathway described above: Homologous recombination - Serratia sp. AS13
KEGG pathway sra03440
Class: Genetic Information Processing > Replication and repair
